L-proline degradation I in an organism or community that the file does not name
Subsystem of GCA_000742135.1 (dienerlab/2026_strain_course), a genome-scale metabolic model of an organism or community that the file does not name. It holds 8 reactions and 6 genes.

1. L-Glutamate 5-semialdehyde:NAD+ oxidoreductase (rxn00183_c0), EC 1.2.1.88
   H2O + NAD + L-Glutamate5-semialdehyde -> 2 H+ + NADH + L-Glutamate  (cytosol)
   Genes: KN046818_1_1491 or KN046818_1_1511 or KN046818_1_1952 or KN046818_1_3190 or KN046818_1_389

2. L-glutamate 5-semialdehyde dehydratase (spontaneous) (rxn02374_c0)
   L-Glutamate5-semialdehyde -> H2O + H+ + 1-Pyrroline-5-carboxylate  (cytosol)

3. (S)-1-pyrroline-5-carboxylate:NAD+ oxidoreductase (rxn00503_c0), EC 1.2.1.88
   2 H2O + NAD + 1-Pyrroline-5-carboxylate -> H+ + NADH + L-Glutamate  (cytosol)
   Genes: KN046818_1_1491 or KN046818_1_1511 or KN046818_1_1952 or KN046818_1_3190 or KN046818_1_389

4. (S)-1-pyrroline-5-carboxylate:NADP+ oxidoreductase (rxn00504_c0), EC 1.2.1.88
   2 H2O + NADP + 1-Pyrroline-5-carboxylate -> H+ + NADPH + L-Glutamate  (cytosol)
   Genes: KN046818_1_1491 or KN046818_1_1511 or KN046818_1_1952 or KN046818_1_3190 or KN046818_1_389

5. L-1-Pyrroline-3-hydroxy-5-carboxylate:NAD+ oxidoreductase (rxn03071_c0), EC 1.2.1.88
   2 H2O + NAD + 3-Hydroxy-L-1-pyrroline-5-carboxylate <-> H+ + NADH + 4-Hydroxy-L-glutamate  (cytosol)
   Genes: KN046818_1_1491 or KN046818_1_1511 or KN046818_1_1952 or KN046818_1_3190 or KN046818_1_389

6. L-1-Pyrroline-3-hydroxy-5-carboxylate:NADP+ oxidoreductase (rxn03072_c0), EC 1.2.1.88
   2 H2O + NADP + 3-Hydroxy-L-1-pyrroline-5-carboxylate <-> H+ + NADPH + 4-Hydroxy-L-glutamate  (cytosol)
   Genes: KN046818_1_1491 or KN046818_1_1511 or KN046818_1_1952 or KN046818_1_3190 or KN046818_1_389

7. L-erythro-4-Hydroxyglutamate:NAD+ oxidoreductase (rxn03424_c0), EC 1.2.1.88
   2 H+ + NADH + 4-Hydroxy-L-glutamate <-> H2O + NAD + L-4-Hydroxyglutamatesemialdehyde  (cytosol)
   Genes: KN046818_1_1491 or KN046818_1_1511 or KN046818_1_1952 or KN046818_1_3190 or KN046818_1_389

8. proline oxidase (rxn13741_c0), EC 1.5.5.2
   L-Proline + Ubiquinone-8 -> H+ + 1-Pyrroline-5-carboxylate + Ubiquinol-8  (cytosol)
   Genes: KN046818_1_1511 or KN046818_1_803